AGORA2 Acinetobacter baumannii WC A 694, a genome-scale metabolic model of Acinetobacter baumannii WC A 694: subsystems with one or two reactions

Polycyclic aromatic hydrocarbon degradation
1. Salicylate hydroxylase (EC 1.14.13.1)
   1-Hydroxy-2-naphthoate + 2 proton + Nicotinamide adenine dinucleotide - reduced + O2 → 1,2-Naphthalenediol + Carbon dioxide + Water + Nicotinamide adenine dinucleotide  (cytosol)
   Genes: ACINWCA694_RS12205 or ACINWCA694_RS08585
2. salicylate,NADH:oxygen oxidoreductase (1-hydroxylating, decarboxylating), EC 1.14.13.1
   proton + Nicotinamide adenine dinucleotide - reduced + O2 + Salicylic acid, o-Hydroxybenzoic acid → Catechol + Carbon dioxide + Water + Nicotinamide adenine dinucleotide  (cytosol)
   Genes: ACINWCA694_RS12205 or ACINWCA694_RS08585

Carbon fixation pathways in prokaryotes
1. 3-Hydroxypropionyl-CoA hydro-lyase
   3-hydroxypropanoyl-CoA(4-) ⇌ Water + acryloyl-CoA(4-)  (cytosol)
   Genes: ACINWCA694_RS22520 or ACINWCA694_RS19055 or ACINWCA694_RS22050 or ACINWCA694_RS17165 or ACINWCA694_RS19235 or ACINWCA694_RS20890

Aminobenzoate degradation
1. 4-Nitrophenyl phosphate phosphohydrolase, EC 3.1.3.1, 3.1.3.2, 3.1.3.41
   4-nitrophenyl phosphate(2-) + Water → proton + hydrogenphosphate + 4-Hydroxynitrobenzene, p-Nitrophenol  (cytosol)
   Genes: ACINWCA694_RS20305

Phosphonate and phosphinate metabolism
1. 2 aminoethylphosphonate pyruvate transaminase, EC 2.6.1.37
   (2-Aminoethyl)phosphonate + Pyruvate → L-alanine + Phosphonoacetaldehyde  (cytosol)
   Genes: ACINWCA694_RS19080

Nucleotide sugar metabolism
1. Glucose-1-Phosphate Thymidylyltransferase, EC 2.7.7.24
   dTTP + D-Glucose 1-phosphate + proton → dTDP-glucose(2-) + Diphosphate  (cytosol)
2. DTDPglucose 4, 6-Dehydratase, EC 4.2.1.46
   dTDP-glucose(2-) → dTDP-4-dehydro-6-deoxy-alpha-D-glucose(2-) + Water  (cytosol)

Galactose metabolism
1. UTP-Glucose-1-Phosphate Uridylyltransferase, EC 2.7.7.9
   D-Glucose 1-phosphate + proton + UTP ⇌ Diphosphate + UDPglucose  (cytosol)
   Genes: ACINWCA694_RS16070
2. UDPglucose 4-Epimerase, EC 5.1.3.2
   UDPglucose ⇌ UDP-D-galactose(2-)  (cytosol)
   Genes: ACINWCA694_RS16120 or ACINWCA694_RS17770 or ACINWCA694_RS13115

tRNA Charging
1. glutamyl-tRNA reductase, EC 1.2.1.70
   L-Glutamyl-tRNA(Glu) + proton + Nicotinamide adenine dinucleotide phosphate - reduced → L-Glutamate 1-semialdehyde + Nicotinamide adenine dinucleotide phosphate + tRNA (Glu)  (cytosol)
   Genes: ACINWCA694_RS09655
2. Glutamyl-tRNA synthetase, EC 6.1.1.17
   ATP + L-glutamate + tRNA (Glu) → AMP + L-Glutamyl-tRNA(Glu) + Diphosphate  (cytosol)
   Genes: ACINWCA694_RS11470

Miscellaneous
1. Carboxylic Acid Dissociation, EC 4.2.1.1
   Carbon dioxide + Water ⇌ proton + Bicarbonate  (cytosol)
   Genes: ACINWCA694_RS11565 or ACINWCA694_RS16950

Biosynthesis of siderophore group nonribosomal peptides
1. isochorismatase, EC 3.3.2.1
   Water + Isochorismate → 2,3-Dihydro-2,3-dihydroxybenzoate + Pyruvate  (cytosol)
   Genes: ACINWCA694_RS11960

Transport, extracellular
1. Indole-3-pyruvate decarboxylase, EC 4.1.1.43, 4.1.1.74
   proton + Indolepyruvate ⇌ Carbon dioxide + indol-3-ylacetaldehyde  (cytosol)
   Genes: ACINWCA694_RS21580

Aminophosphonate metabolism
1. phosphonoacetaldehyde hydrolase, EC 3.11.1.1
   Water + Phosphonoacetaldehyde → Acetaldehyde + hydrogenphosphate  (cytosol)
   Genes: ACINWCA694_RS19075

Oxidative phosphorylation
1. Inorganic Diphosphatase, EC 3.6.1.1
   Water + Diphosphate → proton + 2 hydrogenphosphate  (cytosol)
   Genes: ACINWCA694_RS05250

Starch and sucrose metabolism
1. alpha,alpha-trehalose-phosphate synthase (UDP-forming), EC 2.4.1.15
   D-Glucose 6-phosphate + UDPglucose → proton + alpha,alpha-Trehalose 6-phosphate + UDP  (cytosol)
   Genes: ACINWCA694_RS09490
2. trehalose-phosphatase, EC 3.1.3.12
   Water + alpha,alpha-Trehalose 6-phosphate → hydrogenphosphate + Trehalose  (cytosol)
   Genes: ACINWCA694_RS09495